Mus musculus (SchroederLabWSU/ecMMU1868-TPS), a genome-scale metabolic model of Mus musculus: subsystems with one or two reactions

R group synthesis
1. R group coenzyme a ligase (ARTCOAL2_cho)
   R Total 2 Coenzyme A + H2O + 0.910841 prot_standard -> R Total 2 Position + CoA + H+  (cytoplasm)
2. R group coenzyme a ligase (ARTCOAL3_cho)
   R Total 3 Coenzyme A + H2O + 0.910841 prot_standard -> R Total 3 Position + CoA + H+  (cytoplasm)

Hippurate metabolism
1. Benzoyl Coenzyme A Formation (BZCOAFm)
   ATP [mitochondrion] + Benzoate [mitochondrion] + CoA [mitochondrion] + 0.910841 prot_standard [cytoplasm] -> AMP [mitochondrion] + Benzoyl Coenzyme A [mitochondrion] + Diphosphate [mitochondrion]
2. Hippurate (Benzoylglycinate) Formation (BGLYFm)
   Benzoyl Coenzyme A [mitochondrion] + Glycine [mitochondrion] + 0.910841 prot_standard [cytoplasm] -> N-Benzoylglycinate [mitochondrion] + CoA [mitochondrion] + H+ [mitochondrion]

Vitamin B12 metabolism
1. NADH:cob(III)alamine oxidoreductase (CBL2OR), EC 1.16.1.3
   2 Aquacob(III)Alamin + H+ + NADH + 0.910841 prot_standard -> 2 Cob(Ii)Alamin + 2 H2O + NAD+  (cytoplasm)

Alkaloid synthesis
1. Carboxylesterase (cocaine) (er) (COKECBESr), EC 3.1.1.84
   Cocaine [endoplasmic_reticulum] + H2O [endoplasmic_reticulum] + 0.00750454 prot_F6Z9B9 [cytoplasm] -> Benzoate [endoplasmic_reticulum] + Ecgoninium Methyl Ester [endoplasmic_reticulum] + H+ [endoplasmic_reticulum]
   Genes: Ces2h

Nucleotide metabolism
1. Nucleoside-Triphosphate Diphosphatase (HMR_3966)
   ATP [mitochondrion] + H2O [mitochondrion] + 0.0135468 prot_Q60I30 [cytoplasm] -> AMP [mitochondrion] + H+ [mitochondrion] + Diphosphate [mitochondrion]
   Genes: Itpa

Lipoate metabolism
1. Dihydrolipoyl Dehydrogenase (HMR_6397)
   H+ + Lipoamide + NADH + 0.0233689 prot_Q3TIE8 -> Dihydrolipoamide + NAD+  (cytoplasm)
   Genes: Dld
2. Dihydrolipoyl Dehydrogenase (reversible) (HMR_6397_REV)
   Dihydrolipoamide + NAD+ + 0.0168703 prot_Q3TIE8 -> H+ + Lipoamide + NADH  (cytoplasm)
   Genes: Dld

Nucleotide sugar metabolism
1. UDP-D-glucuronate decarboxylase, Golgi apparatus (UDPGLDCg), EC 4.1.1.35
   H+ [Golgi] + 2.00378 prot_A0A0J9YUC7 [cytoplasm] + Uridine-5'-Diphosphate-Glucuronate [Golgi] -> CO2 [Golgi] + Uridine-5'-Diphosphate-Alpha-D-Xylose [Golgi]
   Genes: Uxs1